Benzoate degradation in Streptococcus iniae 9117
Subsystem of 386894.6 (emmamglass/ProbioticsAndWomensHealth), a genome-scale metabolic model of Streptococcus iniae 9117. It holds 6 reactions and 5 genes.
The model file names no subsystems; reactions are grouped by the subsystem or pathway that their identifiers have in BiGG, VMH, KEGG or MetaCyc, so a group may be only a fragment of its pathway.
The model names genes by KEGG entries, such as emu:EMQU_2386. These are probably homologs, not this organism's own genes.

- Catechol + O2 → 2-Hydroxymuconic semialdehyde + H+ in the cytosol. Catechol:oxygen 2,3-oxidoreductase(decyclizing) (EC 1.13.11.2), encoded by emu:EMQU_2386.
- 3-Sulfocatechol + H2O + O2 → Sulfite + 2-Hydroxymuconate + 2 H+ in the cytosol. 2,3-dihydroxybenzenesulfonate 2,3-dioxygenase (EC 1.13.11.2), encoded by emu:EMQU_2386.
- 2-Hydroxymuconate ⇌ 4-Oxalocrotonate in the cytosol. 4-oxalocrotonate tautomerase (EC 5.3.2.-, 5.3.2.6), encoded by sik:K710_1083.
- 3-oxoadipate-enol-lactone + H2O ⇌ 3-Oxoadipate + H+ in the cytosol. 4-Carboxymethylbut-3-en-4-olide enol-lactonohydrolase (EC 3.1.1.24), encoded by ppv:NJ69_03150.
- 3-Hydroxypimelyl-CoA + NAD ⇌ 3-Ketopimelyl-CoA + NADH + H+ in the cytosol. 3-hydroxypimeloyl-CoA:NAD+ oxidoreductase (EC 1.1.1.259), encoded by sik:K710_0703.
- 3-Ketopimelyl-CoA + CoA ⇌ Acetyl-CoA + Glutaryl-CoA in the cytosol. dicarboxylate 3oxoacyl-coa thiolase (c7:0) (EC 2.3.1.-), encoded by sik:K710_0704.